A KEGG organism pathway
Organism: Drosophila grimshawi (Eukaryotes > Animals > Insects > Diptera) (part 2 of 2)
The steps and any description are KEGG's general ones. This genome's genes are matched to them by orthology.

Further reactions
  Phosphatidylethanolamine <=> 1,2-Diacyl-sn-glycerol. CDP-ethanolamine + 1,2-Diacyl-sn-glycerol <=> CMP + Phosphatidylethanolamine (R02057, EC 2.7.8.1). Catalysed by ethanolaminephosphotransferase: 6562792, 6566617, bbc (6569026).
  ADP <=> ATP. ATP + NDP <=> ADP + Nucleoside triphosphate (R00331, EC 2.7.4.6). Catalysed by nucleoside-diphosphate kinase: awd (6563061), nmdyn-D7 (6563507), nmdyn-D6 (6565133), 6569714.
  L-Ornithine <=> L-Glutamate 5-semialdehyde. L-Ornithine + 2-Oxoglutarate <=> L-Glutamate 5-semialdehyde + L-Glutamate (R00667, EC 2.6.1.13). Catalysed by ornithine--oxo-acid transaminase: Oat (6558043).
  L-Glutamate 5-semialdehyde <=> L-Glutamyl 5-phosphate. L-Glutamate 5-semialdehyde + Orthophosphate + NADP+ <=> L-Glutamyl 5-phosphate + NADPH + H+ (R03313, EC 1.2.1.41). Catalysed by delta-1-pyrroline-5-carboxylate synthetase: P5CS.
  L-Ornithine <=> Putrescine. L-Ornithine <=> Putrescine + CO2 (R00670, EC 4.1.1.17). Catalysed by ornithine decarboxylase: 6560379.
  S-Adenosylmethioninamine + Putrescine <=> Spermidine. S-Adenosylmethioninamine + Putrescine <=> 5'-Methylthioadenosine + Spermidine (R01920, EC 2.5.1.16). Catalysed by spermidine synthase: SpdS (6563818).
  sn-Glycerol 3-phosphate <=> Glycerone phosphate. sn-Glycerol 3-phosphate + NAD+ <=> Glycerone phosphate + NADH + H+ (R00842, EC 1.1.1.8). Catalysed by glycerol-3-phosphate dehydrogenase (NAD+): Gpdh1 (6562801), Gpdh2 (6569168).
  sn-Glycerol 3-phosphate <=> Glycerone phosphate. sn-Glycerol 3-phosphate + FAD <=> Glycerone phosphate + FADH2 (R00848, EC 1.1.5.3). Catalysed by glycerol-3-phosphate dehydrogenase: Gpo2 (6559766), Gpo1 (6561119).
  sn-Glycerol 3-phosphate <=> 1-Acyl-sn-glycerol 3-phosphate. sn-Glycerol 3-phosphate + Acyl-CoA <=> 1-Acyl-sn-glycerol 3-phosphate + CoA (R00851, EC 2.3.1.15). Catalysed by glycerol-3-phosphate O-acyltransferase 1/2: mino (6564239); glycerol-3-phosphate O-acyltransferase 3/4: Gpat4 (6559355), 6569437.
  D-Ribulose 5-phosphate <=> D-Xylulose 5-phosphate (R01529, EC 5.1.3.1). Catalysed by ribulose-phosphate 3-epimerase: Rpe (6559851).
  4-Hydroxy-3-polyprenylbenzoate <=> 3,4-Dihydroxy-5-polyprenylbenzoate. 4-Hydroxy-3-polyprenylbenzoate + 2 Reduced [2Fe-2S] ferredoxin + Oxygen + 2 H+ <=> 3,4-Dihydroxy-5-polyprenylbenzoate + 2 Oxidized [2Fe-2S] ferredoxin + H2O (R08770, EC 1.14.15.45). Catalysed by 4-hydroxy-3-polyprenylbenzoate 5-hydroxylase / 2-methoxy-6-polyprenylphenol 4-hydroxylase: Coq6 (6562735).
  3,4-Dihydroxy-5-polyprenylbenzoate <=> 3-Methoxy-4-hydroxy-5-polyprenylbenzoate. 3,4-Dihydroxy-5-polyprenylbenzoate + S-Adenosyl-L-methionine <=> 3-Methoxy-4-hydroxy-5-polyprenylbenzoate + S-Adenosyl-L-homocysteine (R08771, EC 2.1.1.114). Catalysed by polyprenyldihydroxybenzoate methyltransferase / 3-demethylubiquinol 3-O-methyltransferase: Coq3 (6566680).
  3-Methoxy-4-hydroxy-5-polyprenylbenzoate <=> 2-Polyprenyl-6-methoxyphenol. 3-Methoxy-4-hydroxy-5-polyprenylbenzoate <=> 2-Polyprenyl-6-methoxyphenol + CO2 (R08772, EC 4.1.1.130). Catalysed by 4-hydroxy-3-methoxy-5-polyprenylbenzoate decarboxylase: Coq4 (6557989).
  2-Polyprenyl-6-methoxyphenol <=> 2-Polyprenyl-6-methoxy-1,4-benzoquinone. 2-Polyprenyl-6-methoxyphenol + Oxygen <=> 2-Polyprenyl-6-methoxy-1,4-benzoquinone + H2O (R08773, EC 1.14.13.-). Catalysed by 4-hydroxy-3-polyprenylbenzoate 5-hydroxylase / 2-methoxy-6-polyprenylphenol 4-hydroxylase: Coq6.
  2-Polyprenyl-6-methoxy-1,4-benzoquinone <=> 2-Polyprenyl-3-methyl-6-methoxy-1,4-benzoquinone. 2-Polyprenyl-6-methoxy-1,4-benzoquinone + S-Adenosyl-L-methionine <=> 2-Polyprenyl-3-methyl-6-methoxy-1,4-benzoquinone + S-Adenosyl-L-homocysteine (R08774). Catalysed by 2-methoxy-6-polyprenyl-1,4-benzoquinol methylase: Coq5.
  2-Polyprenyl-3-methyl-6-methoxy-1,4-benzoquinone <=> 2-Polyprenyl-3-methyl-5-hydroxy-6-methoxy-1,4-benzoquinone. 2-Polyprenyl-3-methyl-6-methoxy-1,4-benzoquinone + Reduced acceptor + Oxygen <=> 2-Polyprenyl-3-methyl-5-hydroxy-6-methoxy-1,4-benzoquinone + Acceptor + H2O (R08775, EC 1.14.13.-). Catalysed by 3-demethoxyubiquinol 3-hydroxylase: Coq7.
  2-Polyprenyl-3-methyl-5-hydroxy-6-methoxy-1,4-benzoquinone <=> Ubiquinone. 2-Polyprenyl-3-methyl-5-hydroxy-6-methoxy-1,4-benzoquinone + S-Adenosyl-L-methionine <=> Ubiquinone + S-Adenosyl-L-homocysteine (R08781, EC 2.1.1.64). Catalysed by polyprenyldihydroxybenzoate methyltransferase / 3-demethylubiquinol 3-O-methyltransferase: Coq3.
  2-Polyprenyl-3-methyl-6-methoxy-1,4-benzoquinone <=> 2-Polyprenyl-3-methyl-5-hydroxy-6-methoxy-1,4-benzoquinone. 2-Polyprenyl-3-methyl-6-methoxy-1,4-benzoquinone + NADH + Oxygen <=> 2-Polyprenyl-3-methyl-5-hydroxy-6-methoxy-1,4-benzoquinone + NAD+ + H2O (R13408, EC 1.14.13.253). Catalysed by 3-demethoxyubiquinone 3-hydroxylase (NADH): Coq7.
  D-Fructose 6-phosphate <=> D-Fructose 1,6-bisphosphate. ATP + D-Fructose 6-phosphate <=> ADP + D-Fructose 1,6-bisphosphate (R00756, EC 2.7.1.11). Catalysed by 6-phosphofructokinase 1: Pfk (6559765).
  D-Fructose 1,6-bisphosphate <=> Glycerone phosphate + D-Glyceraldehyde 3-phosphate (R01068, EC 4.1.2.13). Catalysed by fructose-bisphosphate aldolase, class I: Ald1 (6563193), 6563319.
  D-Glyceraldehyde 3-phosphate <=> Glycerone phosphate (R01015, EC 5.3.1.1). Catalysed by triosephosphate isomerase (TIM): Tpi (6563771).
  D-Glyceraldehyde 3-phosphate <=> 3-Phospho-D-glyceroyl phosphate. D-Glyceraldehyde 3-phosphate + Orthophosphate + NAD+ <=> 3-Phospho-D-glyceroyl phosphate + NADH + H+ (R01061, EC 1.2.1.12). Catalysed by glyceraldehyde 3-phosphate dehydrogenase (phosphorylating): 6561300, 6569141.
  D-Glyceraldehyde 3-phosphate + D-Fructose 6-phosphate <=> D-Erythrose 4-phosphate + D-Xylulose 5-phosphate. D-Fructose 6-phosphate + D-Glyceraldehyde 3-phosphate <=> D-Erythrose 4-phosphate + D-Xylulose 5-phosphate (R01067, EC 2.2.1.1). Catalysed by transketolase: 6567979.
  D-Glyceraldehyde 3-phosphate + Sedoheptulose 7-phosphate <=> D-Xylulose 5-phosphate + D-Ribose 5-phosphate. Sedoheptulose 7-phosphate + D-Glyceraldehyde 3-phosphate <=> D-Ribose 5-phosphate + D-Xylulose 5-phosphate (R01641, EC 2.2.1.1). Catalysed by transketolase: 6567979.
  D-Ribose 5-phosphate <=> 5-Phospho-alpha-D-ribose 1-diphosphate. ATP + D-Ribose 5-phosphate <=> AMP + 5-Phospho-alpha-D-ribose 1-diphosphate (R01049, EC 2.7.6.1). Catalysed by ribose-phosphate pyrophosphokinase: Prps (6557047).
  D-Ribose 5-phosphate <=> D-Ribulose 5-phosphate (R01056, EC 5.3.1.6). Catalysed by ribose 5-phosphate isomerase A: Rpi (6570774).
  D-Glyceraldehyde 3-phosphate + Sedoheptulose 7-phosphate <=> D-Erythrose 4-phosphate + D-Fructose 6-phosphate. Sedoheptulose 7-phosphate + D-Glyceraldehyde 3-phosphate <=> D-Erythrose 4-phosphate + D-Fructose 6-phosphate (R08575, EC 2.2.1.2). Catalysed by transaldolase: Taldo (6560668), 6567211.
  D-Fructose 6-phosphate <=> D-Fructose 1,6-bisphosphate. D-Fructose 1,6-bisphosphate + H2O <=> D-Fructose 6-phosphate + Orthophosphate (R00762, EC 3.1.3.11). Catalysed by fructose-1,6-bisphosphatase I: fbp (6567037).
  2-Oxoadipate <=> Glutaryl-CoA. 2-Oxoadipate + CoA + NAD+ <=> Glutaryl-CoA + CO2 + NADH + H+ (R01933, EC 1.2.1.-). Catalysed by dihydrolipoyl dehydrogenase: 6558017; 2-oxoglutarate dehydrogenase E2 component (dihydrolipoamide succinyltransferase): 6563518, 6563732; 2-oxoadipate dehydrogenase E1 component: 6569607.
  Glutaryl-CoA <=> Crotonoyl-CoA. Glutaryl-CoA + Electron-transferring flavoprotein <=> Crotonoyl-CoA + Reduced electron-transferring flavoprotein + CO2 (R02488, EC 1.3.8.6). Catalysed by glutaryl-CoA dehydrogenase: 6566468.
  L-2-Aminoadipate 6-semialdehyde <=> N6-(L-1,3-Dicarboxypropyl)-L-lysine. N6-(L-1,3-Dicarboxypropyl)-L-lysine + NAD+ + H2O <=> L-Glutamate + L-2-Aminoadipate 6-semialdehyde + NADH + H+ (R02313, EC 1.5.1.9). Catalysed by alpha-aminoadipic semialdehyde synthase: LKRSDH (6562901).
  N6-(L-1,3-Dicarboxypropyl)-L-lysine <=> L-Lysine. N6-(L-1,3-Dicarboxypropyl)-L-lysine + NADP+ + H2O <=> L-Lysine + 2-Oxoglutarate + NADPH + H+ (R00716, EC 1.5.1.8). Catalysed by alpha-aminoadipic semialdehyde synthase: LKRSDH.
  L-2-Aminoadipate <=> L-2-Aminoadipate 6-semialdehyde. L-2-Aminoadipate 6-semialdehyde + NAD+ + H2O <=> L-2-Aminoadipate + NADH + H+ (R03102, EC 1.2.1.31). Catalysed by aldehyde dehydrogenase family 7 member A1: Aldh7A1.
  L-2-Aminoadipate <=> L-2-Aminoadipate 6-semialdehyde. L-2-Aminoadipate 6-semialdehyde + NADP+ + H2O <=> L-2-Aminoadipate + NADPH + H+ (R03103, EC 1.2.1.31). Catalysed by aldehyde dehydrogenase family 7 member A1: Aldh7A1.
  Cephalosporin C <=> (7R)-7-(5-Carboxy-5-oxopentanoyl)aminocephalosporinate. Cephalosporin C + H2O + Oxygen <=> (7R)-7-(5-Carboxy-5-oxopentanoyl)aminocephalosporinate + Ammonia + Hydrogen peroxide (R07400, EC 1.4.3.3). Catalysed by D-amino-acid oxidase: Daao2 (6566884).
  S-Adenosyl-L-methionine <=> S-Adenosylmethioninamine. S-Adenosyl-L-methionine + H+ <=> S-Adenosylmethioninamine + CO2 (R00178, EC 4.1.1.50). Catalysed by S-adenosylmethionine decarboxylase: SamDC (6565913).
  L-Arginine <=> Urea + L-Ornithine. L-Arginine + H2O <=> L-Ornithine + Urea (R00551, EC 3.5.3.1). Catalysed by arginase: arg (6564948).
  L-Arginine <=> L-Citrulline. 2 L-Arginine + 4 Oxygen + 3 NADPH + 3 H+ <=> 2 Nitric oxide + 2 L-Citrulline + 3 NADP+ + 4 H2O (R00557, EC 1.14.13.39). Catalysed by nitric-oxide synthase, brain: Nos (6566802).
  Isocitrate <=> 2-Oxoglutarate. Isocitrate + NAD+ <=> 2-Oxoglutarate + CO2 + NADH + H+ (R00709, EC 1.1.1.41). Catalysed by isocitrate dehydrogenase (NAD+): 116805106, 6557601, 6559932, Idh3g (6564409), Idh3b (6567897), Idh3a (6569496).
  Isocitrate <=> Oxalosuccinate. Isocitrate + NADP+ <=> Oxalosuccinate + NADPH + H+ (R01899, EC 1.1.1.42). Catalysed by isocitrate dehydrogenase: Idh (6558822).
  Oxalosuccinate <=> 2-Oxoglutarate. Oxalosuccinate <=> 2-Oxoglutarate + CO2 (R00268, EC 1.1.1.42). Catalysed by isocitrate dehydrogenase: Idh.
  (S)-Malate <=> Fumarate. (S)-Malate <=> Fumarate + H2O (R01082, EC 4.2.1.2). Catalysed by fumarate hydratase, class II: 6556765, 6556774, 6565645, 6566114.
  D-Glucose 1-phosphate <=> alpha-D-Glucose 6-phosphate (R00959, EC 5.4.2.2). Catalysed by phosphoglucomutase: Pgm1 (6557719), 6560880, 6569105; phosphoglucomutase / phosphopentomutase: 6571104.
  alpha-D-Glucose 6-phosphate <=> beta-D-Glucose 6-phosphate (R02739, EC 5.1.3.15, 5.3.1.9). Catalysed by glucose-6-phosphate 1-epimerase: 6562728; glucose-6-phosphate isomerase: Pgi (6568745).
  beta-D-Glucose 6-phosphate <=> D-Glucono-1,5-lactone 6-phosphate. beta-D-Glucose 6-phosphate + NADP+ <=> D-Glucono-1,5-lactone 6-phosphate + NADPH + H+ (R02736, EC 1.1.1.363, 1.1.1.49). Catalysed by glucose-6-phosphate 1-dehydrogenase: 6557261, Zw (6564857).
  D-Glucono-1,5-lactone 6-phosphate <=> 6-Phospho-D-gluconate. D-Glucono-1,5-lactone 6-phosphate + H2O <=> 6-Phospho-D-gluconate (R02035, EC 3.1.1.31). Catalysed by 6-phosphogluconolactonase: 6564529.
  6-Phospho-D-gluconate <=> D-Ribulose 5-phosphate. 6-Phospho-D-gluconate + NADP+ <=> D-Ribulose 5-phosphate + CO2 + NADPH + H+ (R01528, EC 1.1.1.44). Catalysed by 6-phosphogluconate dehydrogenase: Pgd (6566362).
  6-Phospho-D-gluconate <=> D-Ribulose 5-phosphate. 6-Phospho-D-gluconate + NAD+ <=> D-Ribulose 5-phosphate + CO2 + NADH + H+ (R10221, EC 1.1.1.343). Catalysed by 6-phosphogluconate dehydrogenase: Pgd.
  beta-D-Glucose 6-phosphate <=> D-Glucono-1,5-lactone 6-phosphate. beta-D-Glucose 6-phosphate + NAD+ <=> D-Glucono-1,5-lactone 6-phosphate + NADH + H+ (R10907, EC 1.1.1.363). Catalysed by glucose-6-phosphate 1-dehydrogenase: 6557261, Zw.
  alpha-D-Glucose 6-phosphate <=> beta-D-Fructose 6-phosphate (R02740, EC 5.3.1.9). Catalysed by glucose-6-phosphate isomerase: Pgi.
  alpha-D-Glucose 6-phosphate <=> D-Fructose 6-phosphate (R13199, EC 5.3.1.9). Catalysed by glucose-6-phosphate isomerase: Pgi.
  D-Glucose 1-phosphate <=> D-Glucose 6-phosphate (R08639, EC 5.4.2.2). Catalysed by phosphoglucomutase: Pgm1, 6560880, 6569105.
  D-Glucose 6-phosphate <=> D-Glucose. ATP + D-Glucose <=> ADP + D-Glucose 6-phosphate (R00299, EC 2.7.1.1). Catalysed by hexokinase: 6560456, Hex-t1 (6564329), Hex-t2 (6564330), Hex-A (6565266).
  D-Glucose <=> D-Glucono-1,5-lactone. D-Glucose + Quinone <=> D-Glucono-1,5-lactone + Hydroquinone (R00305, EC 1.1.5.9). Catalysed by glucose 1-dehydrogenase (FAD, quinone): Gld (6563431), 6565255.
  D-Glucose 6-phosphate <=> D-Glucose. D-Glucose 6-phosphate + H2O <=> D-Glucose + Orthophosphate (R00303, EC 3.1.3.9). Catalysed by glucose-6-phosphatase: G6P (6570041).
  D-Glucose 6-phosphate <=> D-Fructose 6-phosphate (R00771, EC 5.3.1.9). Catalysed by glucose-6-phosphate isomerase: Pgi.
  D-Glucose 6-phosphate <=> 1D-myo-Inositol 3-phosphate (R07324, EC 5.5.1.4). Catalysed by myo-inositol-1-phosphate synthase: Inos (6560430).
  1D-myo-Inositol 3-phosphate <=> myo-Inositol. 1D-myo-Inositol 3-phosphate + H2O <=> myo-Inositol + Orthophosphate (R01187, EC 3.1.3.25). Catalysed by myo-inositol-1(or 4)-monophosphatase: 6556427, 6556912, 6557012, 6557038, 6558319, 6571306.
  Starch <=> D-Glucose 1-phosphate. Starch + Orthophosphate <=> Amylose + D-Glucose 1-phosphate (R02111, EC 2.4.1.1). Catalysed by glycogen phosphorylase: 6561907; glycogen debranching enzyme: 6560790.
  Starch <=> Maltose + Dextrin. Starch <=> Dextrin + Maltose (R02112, EC 3.2.1.1). Catalysed by alpha-amylase: 6569117.
  Maltodextrin <=> Maltose. Maltodextrin + H2O <=> Maltose (R11262, EC 3.2.1.1). Catalysed by alpha-amylase: 6569117.
  alpha,alpha-Trehalose <=> D-Glucose. alpha,alpha-Trehalose + H2O <=> 2 D-Glucose (R00010, EC 3.2.1.28). Catalysed by alpha,alpha-trehalase: 6560004, 6560959.
  Succinate <=> Succinyl-CoA. GTP + Succinate + CoA <=> GDP + Orthophosphate + Succinyl-CoA (R00432, EC 6.2.1.4). Catalysed by succinyl-CoA synthetase alpha subunit: Scsalpha1 (6558392), Scsalpha2 (6564670); succinyl-CoA synthetase beta subunit: ScsbetaG (6557334), ScsbetaA (6567958).
  Succinate <=> Succinyl-CoA. ITP + Succinate + CoA <=> IDP + Orthophosphate + Succinyl-CoA (R00727, EC 6.2.1.4). Catalysed by succinyl-CoA synthetase alpha subunit: Scsalpha1, Scsalpha2; succinyl-CoA synthetase beta subunit: ScsbetaG, ScsbetaA.
  Succinate <=> Fumarate. Quinone + Succinate <=> Hydroquinone + Fumarate (R02164, EC 1.3.5.1). Catalysed by succinate dehydrogenase (ubiquinone) flavoprotein subunit: SdhAL (6556848), SdhA (6568680); succinate dehydrogenase (ubiquinone) iron-sulfur subunit: SdhB (6559534), 6562289, SdhBL (6565739); succinate dehydrogenase (ubiquinone) cytochrome b560 subunit: SdhCL (6563734), SdhC (6564331); succinate dehydrogenase (ubiquinone) membrane anchor subunit: SdhD (6567237).
  L-Threonine <=> Glycine. L-Threonine <=> Glycine + Acetaldehyde (R00751, EC 4.1.2.48). Catalysed by threonine aldolase: 6563220.
  L-Threonine <=> 2-Oxobutanoate. L-Threonine <=> 2-Oxobutanoate + Ammonia (R00996, EC 4.3.1.19). Catalysed by threonine dehydratase: 6563298.
  Fe-coproporphyrin III <=> Coproporphyrin III. Fe-coproporphyrin III + 2 H+ <=> Coproporphyrin III + Fe2+ (R11329, EC 4.99.1.9). Catalysed by protoporphyrin/coproporphyrin ferrochelatase: FeCH.
  Aminofructose 6-phosphate <=> Iminoerythrose 4-phosphate. Aminofructose 6-phosphate + D-Ribose 5-phosphate <=> Iminoerythrose 4-phosphate + Sedoheptulose 7-phosphate (R06590, EC 2.2.1.1). Catalysed by transketolase: 6567979.
  AMP <=> ADP. ATP + AMP <=> 2 ADP (R00127, EC 2.7.4.3). Catalysed by adenylate kinase: Ak1 (6558403), Ak2 (6559468); adenylate kinase: Ak6 (6561129).
  AMP <=> IMP. AMP + H2O <=> IMP + Ammonia (R00181, EC 3.5.4.6). Catalysed by AMP deaminase: 6569194.
  IMP <=> 1-(5'-Phosphoribosyl)-5-formamido-4-imidazolecarboxamide. IMP + H2O <=> 1-(5'-Phosphoribosyl)-5-formamido-4-imidazolecarboxamide (R01127, EC 3.5.4.10). Catalysed by phosphoribosylaminoimidazolecarboxamide formyltransferase / IMP cyclohydrolase: 6569594.
  IMP <=> Xanthosine 5'-phosphate. IMP + NAD+ + H2O <=> Xanthosine 5'-phosphate + NADH + H+ (R01130, EC 1.1.1.205). Catalysed by IMP dehydrogenase: ras (6564764).
  Xanthosine 5'-phosphate <=> Xanthosine. Xanthosine 5'-phosphate + H2O <=> Xanthosine + Orthophosphate (R02719, EC 3.1.3.5). Catalysed by 5'-nucleotidase: 6559575, Nt5b (6565416), 6569297; 5'-nucleotidase: 122322443, 6560310, 6560728, 6560856, 6560857.
  Xanthosine <=> Xanthine. Xanthosine + Orthophosphate <=> Xanthine + alpha-D-Ribose 1-phosphate (R02297, EC 2.4.2.1). Catalysed by purine-nucleoside phosphorylase: 6556749, 6561292.
  L-Asparagine <=> L-Aspartate. L-Asparagine + H2O <=> L-Aspartate + Ammonia (R00485, EC 3.5.1.1). Catalysed by L-asparaginase / beta-aspartyl-peptidase: 6562408, 6565401.
  Sulfate <=> Adenylyl sulfate. ATP + Sulfate <=> Diphosphate + Adenylyl sulfate (R00529, EC 2.7.7.4). Catalysed by 3'-phosphoadenosine 5'-phosphosulfate synthase: Papss (6558524).
  L-Asparagine <=> L-Aspartate. ATP + L-Aspartate + L-Glutamine + H2O <=> AMP + Diphosphate + L-Asparagine + L-Glutamate (R00578, EC 6.3.5.4). Catalysed by asparagine synthase (glutamine-hydrolysing): 6557727, 6558771.
  N-Acetylornithine <=> L-Ornithine. N-Acetylornithine + H2O <=> Acetate + L-Ornithine (R00669, EC 3.5.1.14). Catalysed by aminoacylase: 6567872, 6567873, 6567874, 6570878.
  (S)-Lactate <=> Pyruvate. (S)-Lactate + NAD+ <=> Pyruvate + NADH + H+ (R00703, EC 1.1.1.27). Catalysed by L-lactate dehydrogenase: 116804974, 6557546.
  Ethanol <=> Acetaldehyde. Ethanol + NADP+ <=> Acetaldehyde + NADPH + H+ (R00746, EC 1.1.1.2). Catalysed by alcohol dehydrogenase (NADP+): 6569596.
  Ethanol <=> Acetaldehyde. Ethanol + NAD+ <=> Acetaldehyde + NADH + H+ (R00754, EC 1.1.1.1). Catalysed by alcohol dehydrogenase: 6558299, 6567070, 6567072, 6567074; S-(hydroxymethyl)glutathione dehydrogenase / alcohol dehydrogenase: Fdh (6563339).
  5-Phosphoribosylamine <=> 5-Phospho-alpha-D-ribose 1-diphosphate. 5-Phosphoribosylamine + Diphosphate + L-Glutamate <=> L-Glutamine + 5-Phospho-alpha-D-ribose 1-diphosphate + H2O (R01072, EC 2.4.2.14). Catalysed by amidophosphoribosyltransferase: 6557486, 6563686.
  L-Leucine <=> 4-Methyl-2-oxopentanoate. L-Leucine + 2-Oxoglutarate <=> 4-Methyl-2-oxopentanoate + L-Glutamate (R01090, EC 2.6.1.42). Catalysed by branched-chain amino acid aminotransferase: Bcat.
  Butanoyl-CoA <=> Crotonoyl-CoA. Butanoyl-CoA + FAD <=> FADH2 + Crotonoyl-CoA (R01175, EC 1.3.3.6, 1.3.8.1, 1.3.8.7). Catalysed by acyl-CoA oxidase: 6559236, 6559386, Acox57D-d, 6559975, ACOX1, Acox3, 6564606, 6566992; butyryl-CoA dehydrogenase: Arc42 (6567774), 6568364; acyl-CoA dehydrogenase: Mcad (6559021); short-chain 2-methylacyl-CoA dehydrogenase: 6557827.
  alpha-D-Glucose <=> beta-D-Glucose (R01602, EC 5.1.3.3). Catalysed by aldose 1-epimerase: 6556668, 6556681, 6557331, 6565492.
  beta-D-Glucose <=> beta-D-Glucose 6-phosphate. ATP + beta-D-Glucose <=> ADP + beta-D-Glucose 6-phosphate (R01600, EC 2.7.1.1). Catalysed by hexokinase: 6560456, Hex-t1, Hex-t2, Hex-A.
  beta-D-Glucose <=> beta-D-Glucose 6-phosphate. beta-D-Glucose + ADP <=> beta-D-Glucose 6-phosphate + AMP (R09086, EC 2.7.1.147). Catalysed by ADP-dependent glucokinase: 6556704.
  alpha-D-Glucose <=> alpha-D-Glucose 6-phosphate. ATP + alpha-D-Glucose <=> ADP + alpha-D-Glucose 6-phosphate (R01786, EC 2.7.1.1). Catalysed by hexokinase: 6560456, Hex-t1, Hex-t2, Hex-A.
  2-Hexaprenyl-3-methyl-5-hydroxy-6-methoxy-1,4-benzoquinone <=> Ubiquinone-6. 2-Hexaprenyl-3-methyl-5-hydroxy-6-methoxy-1,4-benzoquinone + S-Adenosyl-L-methionine <=> Ubiquinone-6 + S-Adenosyl-L-homocysteine (R02175, EC 2.1.1.64). Catalysed by polyprenyldihydroxybenzoate methyltransferase / 3-demethylubiquinol 3-O-methyltransferase: Coq3.
  Bilirubin <=> Bilirubin beta-diglucuronide. 2 UDP-glucuronate + Bilirubin <=> 2 UDP + Bilirubin beta-diglucuronide (R02389, EC 2.4.1.17). Catalysed by glucuronosyltransferase: Ugt49C1 (116806428), 122322373, Ugt316A1 (6557960), 6559521, 6559522, Ugt317A1 (6561126), 6561445, Ugt36F1 (6561446), Ugt37B1 (6561778), Ugt37C2 (6561788), Ugt37E1 (6561789), Ugt37D1 (6561790), Ugt301D1 (6562342), Ugt307A1 (6562692), Ugt35C1 (6563449), Ugt303A1 (6564333), Ugt304A1 (6564334), Ugt35A1 (6564335), 6564336, Ugt36A1 (6566752), Ugt49B2 (6567252).
  Bilirubin beta-diglucuronide <=> D-Urobilinogen. Bilirubin beta-diglucuronide + 2 H2O + 3 Reduced acceptor <=> D-Urobilinogen + 2 D-Glucuronate + 3 Acceptor (R04979, EC 3.2.1.31). Catalysed by beta-glucuronidase: 6569022, 6569023.
  Bilirubin <=> Biliverdin. Bilirubin + NAD+ <=> Biliverdin + NADH + H+ (R02391, EC 1.3.1.24). Catalysed by biliverdin reductase / flavin reductase: 6568432.
  Bilirubin <=> Biliverdin. Bilirubin + NADP+ <=> Biliverdin + NADPH + H+ (R02393, EC 1.3.1.24). Catalysed by biliverdin reductase / flavin reductase: 6568432.
  Long-chain acyl-CoA <=> Long-chain alcohol. Long-chain acyl-CoA + 2 NADPH + 2 H+ <=> Long-chain alcohol + 2 NADP+ + CoA (R10104, EC 1.2.1.84). Catalysed by alcohol-forming fatty acyl-CoA reductase: 6557295, 6557994, 6559064, 6560213, 6560587, FarO (6565039), 6566027, 6567228, 6567259, 6567973, 6568790, 6569114, 6570703.
  (S)-3-Hydroxybutanoyl-CoA <=> Crotonoyl-CoA. (S)-3-Hydroxybutanoyl-CoA <=> Crotonoyl-CoA + H2O (R03026, EC 4.2.1.17). Catalysed by enoyl-CoA hydratase: Echs1 (6560501); enoyl-CoA hydratase / long-chain 3-hydroxyacyl-CoA dehydrogenase: Mtpalpha (6561593).
  (S)-2-Methylbutanoyl-CoA <=> 2-Methylbut-2-enoyl-CoA. (S)-2-Methylbutanoyl-CoA + Acceptor <=> 2-Methylbut-2-enoyl-CoA + Reduced acceptor (R03172, EC 1.3.8.1, 1.3.8.5, 1.3.8.7). Catalysed by butyryl-CoA dehydrogenase: Arc42, 6568364; acyl-CoA dehydrogenase: Mcad; short-chain 2-methylacyl-CoA dehydrogenase: 6557827.
  Links (S)-2-Methylbutanoyl-CoA and CoA. (S)-2-Methylbutanoyl-CoA + Enzyme N6-(dihydrolipoyl)lysine <=> CoA + [Dihydrolipoyllysine-residue (2-methylpropanoyl)transferase] S-(2-methylbutanoyl)dihydrolipoyllysine (R03174, EC 2.3.1.168). Catalysed by 2-oxoisovalerate dehydrogenase E2 component (dihydrolipoyl transacylase): Dbct (6565606).
  (2E,6E)-Farnesol <=> 2-trans,6-trans-Farnesal. (2E,6E)-Farnesol + NADP+ <=> 2-trans,6-trans-Farnesal + NADPH + H+ (R03264, EC 1.1.1.216). Catalysed by NADP+-dependent farnesol dehydrogenase: 6562501, 6564935, 6564936, 6565209, 6565294, 6569400.
  5-Phosphoribosylamine <=> 5'-Phosphoribosylglycinamide. ATP + 5-Phosphoribosylamine + Glycine <=> ADP + Orthophosphate + 5'-Phosphoribosylglycinamide (R04144, EC 6.3.4.13). Catalysed by phosphoribosylamine--glycine ligase / phosphoribosylglycinamide formyltransferase / phosphoribosylformylglycinamidine cyclo-ligase: Gart (6566505).
  5'-Phosphoribosylglycinamide <=> 5'-Phosphoribosyl-N-formylglycinamide. 10-Formyltetrahydrofolate + 5'-Phosphoribosylglycinamide <=> Tetrahydrofolate + 5'-Phosphoribosyl-N-formylglycinamide (R04325, EC 2.1.2.2). Catalysed by phosphoribosylamine--glycine ligase / phosphoribosylglycinamide formyltransferase / phosphoribosylformylglycinamidine cyclo-ligase: Gart.
  5'-Phosphoribosyl-N-formylglycinamide <=> 2-(Formamido)-N1-(5'-phosphoribosyl)acetamidine. ATP + 5'-Phosphoribosyl-N-formylglycinamide + L-Glutamine + H2O <=> ADP + Orthophosphate + 2-(Formamido)-N1-(5'-phosphoribosyl)acetamidine + L-Glutamate (R04463, EC 6.3.5.3). Catalysed by phosphoribosylformylglycinamidine synthase: Pfas (6562319).
  2-(Formamido)-N1-(5'-phosphoribosyl)acetamidine <=> Aminoimidazole ribotide. ATP + 2-(Formamido)-N1-(5'-phosphoribosyl)acetamidine <=> ADP + Orthophosphate + Aminoimidazole ribotide (R04208, EC 6.3.3.1). Catalysed by phosphoribosylamine--glycine ligase / phosphoribosylglycinamide formyltransferase / phosphoribosylformylglycinamidine cyclo-ligase: Gart.
  1-(5-Phospho-D-ribosyl)-5-amino-4-imidazolecarboxylate <=> Aminoimidazole ribotide. 1-(5-Phospho-D-ribosyl)-5-amino-4-imidazolecarboxylate <=> Aminoimidazole ribotide + CO2 (R04209, EC 4.1.1.21). Catalysed by phosphoribosylaminoimidazole carboxylase / phosphoribosylaminoimidazole-succinocarboxamide synthase: Paics (6565145).
  1-(5-Phospho-D-ribosyl)-5-amino-4-imidazolecarboxylate <=> 1-(5'-Phosphoribosyl)-5-amino-4-(N-succinocarboxamide)-imidazole. ATP + 1-(5-Phospho-D-ribosyl)-5-amino-4-imidazolecarboxylate + L-Aspartate <=> ADP + Orthophosphate + 1-(5'-Phosphoribosyl)-5-amino-4-(N-succinocarboxamide)-imidazole (R04591, EC 6.3.2.6). Catalysed by phosphoribosylaminoimidazole carboxylase / phosphoribosylaminoimidazole-succinocarboxamide synthase: Paics.
  1-(5'-Phosphoribosyl)-5-amino-4-(N-succinocarboxamide)-imidazole <=> 1-(5'-Phosphoribosyl)-5-amino-4-imidazolecarboxamide. 1-(5'-Phosphoribosyl)-5-amino-4-(N-succinocarboxamide)-imidazole <=> Fumarate + 1-(5'-Phosphoribosyl)-5-amino-4-imidazolecarboxamide (R04559, EC 4.3.2.2). Catalysed by adenylosuccinate lyase: Adsl (6556727).
  1-(5'-Phosphoribosyl)-5-amino-4-imidazolecarboxamide <=> 1-(5'-Phosphoribosyl)-5-formamido-4-imidazolecarboxamide. 10-Formyltetrahydrofolate + 1-(5'-Phosphoribosyl)-5-amino-4-imidazolecarboxamide <=> Tetrahydrofolate + 1-(5'-Phosphoribosyl)-5-formamido-4-imidazolecarboxamide (R04560, EC 2.1.2.3). Catalysed by phosphoribosylaminoimidazolecarboxamide formyltransferase / IMP cyclohydrolase: 6569594.
  (2S,3S)-3-Hydroxy-2-methylbutanoyl-CoA <=> 2-Methylacetoacetyl-CoA. (2S,3S)-3-Hydroxy-2-methylbutanoyl-CoA + NAD+ <=> 2-Methylacetoacetyl-CoA + NADH + H+ (R04203, EC 1.1.1.178, 1.1.1.35). Catalysed by 3-hydroxyacyl-CoA dehydrogenase / 3-hydroxy-2-methylbutyryl-CoA dehydrogenase: scu (6565878).
  (2S,3S)-3-Hydroxy-2-methylbutanoyl-CoA <=> 2-Methylbut-2-enoyl-CoA. (2S,3S)-3-Hydroxy-2-methylbutanoyl-CoA <=> 2-Methylbut-2-enoyl-CoA + H2O (R04204, EC 4.2.1.17). Catalysed by enoyl-CoA hydratase: Echs1; enoyl-CoA hydratase / long-chain 3-hydroxyacyl-CoA dehydrogenase: Mtpalpha.
  1,7-Dimethylxanthine <=> 1,7-Dimethyluric acid. 1,7-Dimethylxanthine + Oxygen + H2O <=> 1,7-Dimethyluric acid + Hydrogen peroxide (R07977, EC 1.17.3.2). Catalysed by xanthine dehydrogenase/oxidase: 6563012, 6563013, 6563145, AOX3 (6563146), ry (6563390), AOX1 (6563581), 6563583, 6570992.
  alpha-D-Glucose <=> alpha-D-Glucose 6-phosphate. alpha-D-Glucose + ADP <=> alpha-D-Glucose 6-phosphate + AMP (R09085, EC 2.7.1.147). Catalysed by ADP-dependent glucokinase: 6556704.
  Very-long-chain (3R)-3-hydroxyacyl-CoA <=> Very-long-chain 3-oxoacyl-CoA. Very-long-chain (3R)-3-hydroxyacyl-CoA + NADP+ <=> Very-long-chain 3-oxoacyl-CoA + NADPH + H+ (R10826, EC 1.1.1.330). Catalysed by 17beta-estradiol 17-dehydrogenase / very-long-chain 3-oxoacyl-CoA reductase: spidey (6565541).
  Very-long-chain (3R)-3-hydroxyacyl-CoA <=> Very-long-chain trans-2,3-dehydroacyl-CoA. Very-long-chain (3R)-3-hydroxyacyl-CoA <=> Very-long-chain trans-2,3-dehydroacyl-CoA + H2O (R10827, EC 4.2.1.134). Catalysed by very-long-chain (3R)-3-hydroxyacyl-CoA dehydratase: Hacd2 (6562491), Hacd1 (6566942).
  Very-long-chain trans-2,3-dehydroacyl-CoA <=> Very-long-chain acyl-CoA. Very-long-chain acyl-CoA + NADP+ <=> Very-long-chain trans-2,3-dehydroacyl-CoA + NADPH + H+ (R10828, EC 1.3.1.93). Catalysed by very-long-chain enoyl-CoA reductase: Sc2 (6558720).
  UDP-glucose <=> D-Glucose 1-phosphate. UTP + D-Glucose 1-phosphate <=> Diphosphate + UDP-glucose (R00289, EC 2.7.7.9). Catalysed by UTP--glucose-1-phosphate uridylyltransferase: UGP (6556954).
  UDP-glucose <=> Amylose. UDP-glucose + Amylose <=> UDP + Amylose (R00292, EC 2.4.1.11). Catalysed by glycogen synthase: GlyS (6568307); glycogenin: Gyg (6559195).
  D-Fructose <=> D-Fructose 6-phosphate. ATP + D-Fructose <=> ADP + D-Fructose 6-phosphate (R00760, EC 2.7.1.1). Catalysed by hexokinase: 6560456, Hex-t1, Hex-t2, Hex-A.
  Sucrose <=> D-Fructose. Sucrose + H2O <=> D-Fructose + D-Glucose (R00801, EC 3.2.1.20). Catalysed by alpha-glucosidase: 6559349, 6560189, 6560349, 6560350, 6560363, 6563758, 6566664, 6566696.
  UDP-glucose <=> alpha,alpha'-Trehalose 6-phosphate. UDP-glucose + alpha-D-Glucose 6-phosphate <=> UDP + alpha,alpha'-Trehalose 6-phosphate (R02737, EC 2.4.1.15). Catalysed by trehalose 6-phosphate synthase/phosphatase: Tps1 (6566742).
  alpha,alpha'-Trehalose 6-phosphate <=> alpha,alpha-Trehalose. alpha,alpha'-Trehalose 6-phosphate + H2O <=> alpha,alpha-Trehalose + Orthophosphate (R02778, EC 3.1.3.12). Catalysed by trehalose 6-phosphate phosphatase: 6567187; trehalose 6-phosphate synthase/phosphatase: Tps1.
  (S)-3-Methyl-2-oxopentanoic acid + Enzyme N6-(lipoyl)lysine <=> [Dihydrolipoyllysine-residue (2-methylpropanoyl)transferase] S-(2-methylbutanoyl)dihydrolipoyllysine + CO2 (R04225, EC 1.2.4.4). Catalysed by 2-oxoisovalerate dehydrogenase E1 component subunit alpha: BckdhA (6563019); 2-oxoisovalerate dehydrogenase E1 component subunit beta: BckdhB (6566428).
  Enzyme N6-(dihydrolipoyl)lysine + NAD+ <=> Enzyme N6-(lipoyl)lysine + NADH + H+ (R07618, EC 1.8.1.4). Catalysed by dihydrolipoyl dehydrogenase: 6558017.

Other genes on the map
  6565273: putative inositol monophosphatase 3 [K15759; EC 3.1.3.7]

This pathway is Biosynthesis of secondary metabolites - Drosophila grimshawi.
KEGG pathway dgr01110

Modules complete in this genome
  C10-C20 isoprenoid biosynthesis, non-plant eukaryotes (M00367)
  C5 isoprenoid biosynthesis, mevalonate pathway (M00095)
  Heme biosynthesis, animals and fungi, glycine => heme (M00868)
